Gut microbiome atlas model msp_1747: Reactions with no subsystem (part 3 of 3)
Organism: Faecalicatena fissicatena (metagenomic species pangenome msp_1747)
595 reactions.

384. murein D,D-carboxypeptidase (murein5p3p) (periplasm) (rxn08894), EC 3.4.16.4
   H2O + two linked disacharide pentapeptide and tripeptide murein units (uncrosslinked, middle of chain) <=> D-Alanine + two linked disacharide tetrapeptide and tripeptide murein units (uncrosslinked, middle of chain)  (cytosol)

385. murein L,D-carboxypeptidase (murein4p4p) (periplasm) (rxn08927), EC 3.4.17.13
   H2O + two linked disacharide tetrapeptide murein units (uncrosslinked, middle of chain) <=> D-Alanine + two linked disacharide tetrapeptide and tripeptide murein units (uncrosslinked, middle of chain)  (cytosol)

386. murein L,D-carboxypeptidase (murein4p3p) (periplasm) (rxn08929), EC 3.4.17.13
   H2O + two linked disacharide tetrapeptide and tripeptide murein units (uncrosslinked, middle of chain) <=> D-Alanine + two linked disacharide tripeptide murein units (uncrosslinked, middle of chain)  (cytosol)

387. D-alanine-poly(phosphoribitol) ligase (rxn10191), EC 6.1.1.13
   45 ATP + 45 D-Alanine + Prenol-45n teichoic acid => 45 PPi + 45 AMP + Prenol-45n teichoic acid-alanine substituted  (cytosol)

388. murein D,D-endopeptidase (murein5px4p) (periplasm) (rxn08897)
   H2O + two disacharide linked murein units, pentapeptide crosslinked tetrapeptide (A2pm->D-ala) (middle of chain) <=> two linked disacharide pentapeptide and tetrapeptide murein units (uncrosslinked, middle of chain)  (cytosol)

389. 5'-ribonucleotide phosphohydrolase (rxn05050), EC 3.1.3.5
   H2O + 5'-Ribonucleotide => Phosphate + H+ + Ribonucleoside  (cytosol)

390. S-prenyl-L-cysteine:oxygen oxidoreductase (rxn05089), EC 1.8.3.5
   H2O + O2 + Prenyl-L-cysteine => H2O2 + L-Cysteine + Prenal  (cytosol)

391. FACOAL140(ISO) (rxn05247), EC 6.2.1.3
   ATP + CoA + H+ + fa1 => PPi + AMP + fa1coa  (cytosol)

392. FACOAL150(anteiso) (rxn05248), EC 6.2.1.3
   ATP + CoA + H+ + fa4 => PPi + AMP + fa4coa  (cytosol)

393. FACOAL150(ISO) (rxn05249), EC 6.2.1.3
   ATP + CoA + H+ + fa3 => PPi + AMP + fa3coa  (cytosol)

394. FACOAL160(ISO) (rxn05250), EC 6.2.1.3
   ATP + CoA + H+ + fa6 => PPi + AMP + fa6coa  (cytosol)

395. FACOAL170(anteiso) (rxn05251), EC 6.2.1.3
   ATP + CoA + H+ + fa12 => PPi + AMP + fa12coa  (cytosol)

396. FACOAL170(ISO) (rxn05252), EC 6.2.1.3
   ATP + CoA + H+ + fa11 => PPi + AMP + fa11coa  (cytosol)

397. Chloride:hydrogen-peroxide oxidoreductase (rxn05762), EC 1.11.1.10
   H2O2 + 2 Cl- + 2 RH <=> 2 H2O + 2 RCl  (cytosol)

398. Aldehyde:NAD+ oxidoreductase (rxn05853), EC 1.2.1.3
   H2O + NAD + RCHO => NADH + Carboxylic acid + 2 H+  (cytosol)

399. 3-Acylpyruvate acylhydrolase (rxn05856), EC 3.7.1.5
   H2O + 3-Acylpyruvate => Pyruvate + Carboxylic acid + H+  (cytosol)

400. Secondary_alcohol:NAD+ oxidoreductase (rxn05872), EC 1.1.1.1
   NADH + H+ + Ketone => NAD + Secondary alcohol  (cytosol)

401. primary_alcohol:NADP+ oxidoreductase (rxn05873), EC 1.1.1.2, 1.1.1.71
   NADPH + H+ + RCHO => NADP + 1-Alcohol  (cytosol)

402. 1-Haloalkane halidohydrolase (rxn06155), EC 3.8.1.5
   H2O + 1-Haloalkane <=> H+ + 1-Alcohol + Halide  (cytosol)

403. Haloacetate halidohydrolase (rxn06154), EC 3.8.1.3
   H2O + Haloacetate <=> H+ + Glycolate + Halide  (cytosol)

404. Orthophosphoric-monoester phosphohydrolase (alkaline optimum) (rxn05874), EC 3.1.3.1, 3.1.3.2
   H2O + Phosphate monoester => Phosphate + Alcohol + H+  (cytosol)

405. Carboxylic-ester hydrolase (rxn05878), EC 3.1.1.1
   H2O + Carboxylic ester => Carboxylic acid + Alcohol + H+  (cytosol)

406. Dethiobiotin:sulfur sulfurtransferase (rxn05927), EC 2.8.1.6
   2 S-Adenosyl-L-methionine + S + Dethiobiotin => 2 L-Methionine + BIOT + 2 5'-Deoxyadenosine  (cytosol)

407. L-Histidinal:NAD+ oxidoreductase (rxn05934), EC 1.1.1.23
   2 NADH + H+ + L-Histidine => H2O + 2 NAD + L-Histidinal  (cytosol)

408. 2-Lysophosphatidylcholine acylhydrolase (rxn05962), EC 3.1.1.5
   2 H2O + Lecithin => 2 Carboxylic acid + 2 H+ + Glycerophosphocholine  (cytosol)

409. Phosphatidylcholine 2-acylhydrolase (rxn05965), EC 3.1.1.4
   H2O + Lecithin => Carboxylic acid + H+ + 2-Lysolecithin  (cytosol)

410. Phosphatidylcholine 1-acylhydrolase (rxn05966), EC 3.1.1.32
   H2O + Lecithin => Carboxylic acid + H+ + 3-Lysolecithin  (cytosol)

411. 2-Acyl-sn-glycero-3-phosphocholine acylhydrolase (rxn01982), EC 3.1.1.5
   H2O + 3-Lysolecithin => Carboxylic acid + H+ + Glycerophosphocholine  (cytosol)

412. Phosphatidylcholine:retinol-(cellular-retinol-binding-protein) (rxn06717), EC 2.3.1.135
   Lecithin + Retinol-(cellular-retinol-binding-protein) <=> 3-Lysolecithin + Retinyl-ester-(cellular-retinol-binding-protein)  (cytosol)

413. (S)-2-Hydroxy-acid:oxygen 2-oxidoreductase (rxn05979), EC 1.1.3.15
   O2 + (S)-2-Hydroxyacid => H2O2 + 2-Oxo acid  (cytosol)

414. rxn05778, EC 1.4.1.1, 1.4.1.2, 1.4.1.3, 1.4.1.4, 1.4.1.5, 1.4.1.7, 1.4.1.8, 1.4.1.9, 1.4.1.10, 1.4.1.12, 1.4.1.15, 1.4.1.19, 1.4.1.20
   NADH + NH3 + 2-Oxo acid => H2O + NAD + alpha-Amino acid  (cytosol)

415. rxn05779, EC 1.4.1.1, 1.4.1.2, 1.4.1.3, 1.4.1.4, 1.4.1.5, 1.4.1.7, 1.4.1.8, 1.4.1.9, 1.4.1.10, 1.4.1.12, 1.4.1.15, 1.4.1.19, 1.4.1.20
   NADPH + NH3 + 2-Oxo acid => H2O + NADP + alpha-Amino acid  (cytosol)

416. 2,3-Dimethylmalate pyruvate-lyase (rxn05988), EC 4.1.3.32
   (2R,3S)-2,3-Dimethylmalate => Pyruvate + Propionate  (cytosol)

417. triacylglycerol acylhydrolase (rxn05990), EC 3.1.1.3, 3.1.1.34, 3.1.1.79
   H2O + Triglyceride => Carboxylic acid + H+ + 1,2-Diacyl-sn-glycerol  (cytosol)

418. 1,2-Diacyl-sn-glycerol acylhydrolase (rxn06218), EC 3.1.1.3
   H2O + 1,2-Diacyl-sn-glycerol => Carboxylic acid + H+ + 2-Glyceride  (cytosol)

419. Glycerol-ester acylhydrolase (rxn00984), EC 3.1.1.23
   H2O + 2-Glyceride => Carboxylic acid + H+ + Glycerol  (cytosol)

420. acyl-[acyl-carrier-protein]:NAD+ oxidoreductase (rxn05994), EC 1.3.1.9
   NADH + H+ + trans-2,3-Dehydroacyl-[acyl-carrier protein] => NAD + Acyl-[acyl-carrier protein]  (cytosol)

421. Acyl-[acyl-carrier protein]:NADP+ oxidoreductase (A-specific) (rxn05995), EC 1.3.1.10, 1.3.1.39
   NADPH + H+ + trans-2,3-Dehydroacyl-[acyl-carrier protein] => NADP + Acyl-[acyl-carrier protein]  (cytosol)

422. NADH:ubiquinone oxidoreductase (rxn06108), EC 1.6.5.3
   NADH + H+ + Q => NAD + QH2  (cytosol)

423. ATP:protein-L-histidine N(pi)-phosphotransferase (rxn06197), EC 2.7.13.1
   ADP + H+ + Protein N-pros-phosphohistidine => ATP + Protein histidine  (cytosol)

424. Hydorogen-peroxide:hydrogen-peroxide oxidoreductase (rxn06212), EC 1.11.1.6
   2 O2 + 2 3-Hydroxyanthranilate => 2 H2O2 + 2 H+ + Cinnavalininate  (cytosol)

425. rxn06285, EC 2.1.1.72
   S-Adenosyl-L-methionine + DNA adenine => S-Adenosyl-homocysteine + H+ + DNA 6-methylaminopurine  (cytosol)

426. S-Adenosyl-L-methionine:DNA-cytosine N-methyltransferase (rxn06293), EC 2.1.1.113
   S-Adenosyl-L-methionine + DNA cytosine => S-Adenosyl-homocysteine + H+ + DNA N4-methylcytosine  (cytosol)

427. tRNA-uridine uracilmutase (rxn06298), EC 5.4.99.12
   tRNA uridine => tRNA pseudouridine  (cytosol)

428. Plasmenylcholine 2-acylhydrolase (rxn06312), EC 3.1.1.4
   H2O + Plasmenylcholine => H+ + 1-Alkenylglycerophosphocholine + Alkanate  (cytosol)

429. 1-(1-Alkenyl)-sn-glycero-3-phosphocholine acylhydrolase (rxn03102), EC 3.1.1.5
   H2O + 1-Alkenylglycerophosphocholine => H+ + Glycerophosphocholine + Alkenate  (cytosol)

430. alpha-L-fucoside fucohydrolase (rxn06328), EC 3.2.1.51
   H2O + alpha-L-Fucoside => Alcohol + L-Fucose  (cytosol)

431. (3R)-3-Hydroxyacyl-CoA hydro-lyase (rxn06347), EC 4.2.1.17
   (R)-3-Hydroxyacyl-CoA <=> H2O + cis-2,3-Dehydroacyl-CoA  (cytosol)

432. 6-Phospho-beta-D-galactoside 6-phosphogalactohydrolase (rxn06349), EC 3.2.1.85
   H2O + 6-Phospho-beta-D-galactoside => Alcohol + 6-Phospho-D-galactose  (cytosol)

433. ADP-D-ribosyl-[dinitrogen reductase] ADPribosylhydrolase (rxn06381), EC 3.2.2.24
   H2O + ADP-D-ribosyl-[dinitrogen reductase] <=> ADP-D-ribose + [Dinitrogen reductase]  (cytosol)

434. ATP:[L-glutamate:ammonia ligase (ADP-forming)] adenylyltransferase (rxn06390), EC 2.7.7.42
   ATP + [L-Glutamate:ammonia ligase (ADP-forming)] => PPi + Adenylyl-[L-glutamate:ammonia ligase (ADP-forming)]  (cytosol)

435. rxn06394, EC 3.2.1.18
   H2O + GM3 => Neu5Ac + LacCer  (cytosol)

436. tRNA-guanine:queuine tRNA-ribosyltransferase (rxn06485), EC 2.4.2.29
   Base Q + tRNA guanine => H+ + Guanine + tRNA queuine  (cytosol)

437. Monoamide of a dicarboxylic acid amidohydrolase (rxn06489), EC 3.5.1.3
   H2O + Monoamide of a dicarboxylic acid => NH3 + Dicarboxylate  (cytosol)

438. Monocarboxylic acid amide amidohydrolase (rxn06522), EC 3.5.1.4
   H2O + Monocarboxylic acid amide => NH3 + Carboxylic acid  (cytosol)

439. UDPglucose:poly(glycerol-phosphate) alpha-D-glucosyltransferase (rxn06565), EC 2.4.1.52
   UDP-glucose + (Glycerophosphate)n <=> UDP + alpha-D-Glucosylpoly(glycerol phosphate)  (cytosol)

440. S-(2-Hydroxyacyl)glutathione hydrolase (rxn06584), EC 3.1.2.6
   H2O + S-(2-Hydroxyacyl)glutathione => GSH + 2-Hydroxy carboxylate  (cytosol)

441. arsenate reductase (rxn08171), EC 1.20.4.1
   2 GSH + 2 H+ + Arsenate <=> H2O + Oxidized glutathione + Arsenite  (cytosol)

442. glutathione:NAD+ oxidoreductase (rxn00070), EC 1.8.1.7
   NADH + H+ + Oxidized glutathione => NAD + 2 GSH  (cytosol)

443. (5-Glutamyl)-peptide:amino-acid 5-glutamyltransferase (rxn06608), EC 2.3.2.2
   H+ + Amino acid + (5-L-Glutamyl)-peptide <=> Peptide + 5-L-Glutamyl amino acid  (cytosol)

444. (5-Glutamyl)-peptide:amino-acid 5-glutamyltransferase (rxn06817), EC 2.3.2.2
   H+ + Se-Methylselenocysteine + (5-L-Glutamyl)-peptide <=> 5-L-Glutamyl-Se-methylselenocysteine + Peptide  (cytosol)

445. Aminoacyl-tRNA aminoacylhydrolase (rxn06624), EC 3.1.1.29
   H2O + N-Substituted aminoacyl-tRNA => H+ + tRNA + N-Substituted amino acid  (cytosol)

446. Digalactosyl-diacylglycerol galactohydrolase (rxn06701), EC 3.2.1.22
   H2O + DGDG => Galactose + MGDG  (cytosol)

447. UDP-N-acetyl-D-galactosamine:D-glucuronyl-N-acetyl-1,3-beta-D- (rxn06741), EC 2.4.1.175
   UDP-N-acetyl-D-galactosamine + D-Glucuronyl-N-acetyl-1,3-beta-D-galactosaminylproteoglycan <=> UDP + N-Acetyl-beta-D-galactosaminyl-1,4-beta-D-glucuronyl-N-acetyl-1,3- beta-D-galactosaminylproteoglycan  (cytosol)

448. rxn06760, EC 3.2.1.18
   H2O + GD1a => Neu5Ac + GM1  (cytosol)

449. D-Galactosyl-N-acetyl-D-galactosaminyl-(N-acetylneuraminyl)-D- (rxn06751), EC 3.2.1.23
   H2O + GM1 => Galactose + GM2  (cytosol)

450. rxn06752, EC 3.2.1.18
   H2O + GM2 => Neu5Ac + GA2  (cytosol)

451. Cyanoglycoside glucohydrolase (rxn06823), EC 3.2.1.21
   H2O + Cyanoglycoside => D-Glucose + Cyanohydrin  (cytosol)

452. rxn06889, EC 1.1.1.1
   cis-3-Chloro-2-propene-1-ol => 2 H+ + cis-3-Chloroallyl aldehyde  (cytosol)

453. rubredoxin:superoxide oxidoreductase (rxn06958), EC 1.15.1.2
   2 H+ + O2- + Reduced rubredoxin <=> H2O2 + Oxidized rubredoxin  (cytosol)

454. rxn07056, EC 3.5.1.1, 3.5.1.2, 3.5.1.3, 3.5.1.4, 3.5.1.5, 3.5.1.6, 3.5.1.12, 3.5.1.19, 3.5.1.20, 3.5.1.29, 3.5.1.30, 3.5.1.35, 3.5.1.38, 3.5.1.42, 3.5.1.43, 3.5.1.44
   H2O + Amide => NH3 + Carboxylic acid  (cytosol)

455. rxn07059, EC 3.5.3.5, 3.5.3.6, 3.5.3.9, 3.5.3.12, 3.5.3.13
   NH3 + Amide => H2O + H+ + Amidines  (cytosol)

456. alpha-D-glucuronate:N-acetyl-beta-D-galactosaminyl-(1->4)-beta-D- (rxn07241), EC 2.4.1.226
   UDPglucuronate + N-Acetyl-beta-D-galactosaminyl-(1->4)-beta-D- glucuronosylproteoglycan <=> UDP + beta-D-Glucuronosyl-(1->3)-N-acetyl-beta-D-galactosaminyl-(1->4)- beta-D-glucuronosylproteoglycan  (cytosol)

457. NADH:quinone oxidoreductase (rxn07251), EC 1.6.5.2
   NADH + H+ + Chinone => NAD + Quinol  (cytosol)

458. (9S,10S)-10-hydroxy-9-(phosphonooxy)octadecanoate phosphohydrolase (rxn07413), EC 3.1.3.76
   H2O + (9S,10S)-10-Hydroxy-9-(phosphonooxy)octadecanoate => Phosphate + H+ + (9S,10S)-9,10-Dihydroxyoctadecanoate  (cytosol)

459. cis-stilbene-oxide hydrolase (rxn07444), EC 3.3.2.9
   H2O + cis-Stilbene oxide => (+)-(1R,2R)-1,2-Diphenylethane-1,2-diol  (cytosol)

460. FAD AMP-lyase (cyclic-FMN-forming) (rxn07452), EC 4.6.1.15
   AMP + Riboflavin cyclic-4',5'-phosphate => FAD  (cytosol)

461. rxn07846, EC 4.6.1.-
   2 GTP <=> 2 PPi + cdiGMP  (cytosol)

462. 3-oxoacyl-[acyl-carrier-protein] reductase (n-C12:1) (rxn07987), EC 1.1.1.100
   NADPH + H+ + 3-oxo-cis-dodec-5-enoyl-[acyl-carrier protein] => NADP + (R)-3-hydroxy-cis-dodec-5-enoyl-[acyl-carrier protein]  (cytosol)

463. 3-oxoacyl-[acyl-carrier-protein] reductase (n-C14:1) (rxn07989), EC 1.1.1.100
   NADPH + H+ + 3-oxo-cis-myristol-7-eoyl-[acyl-carrier protein] => NADP + (R)-3-hydroxy-cis-myristol-7-eoyl-[acyl-carrier protein]  (cytosol)

464. 3-oxoacyl-[acyl-carrier-protein] reductase (n-C16:1) (rxn07991), EC 1.1.1.100
   NADPH + H+ + 3-oxo-cis-palm-9-eoyl-[acyl-carrier protein] => NADP + (R)-3-hydroxy-cis-palm-9-eoyl-[acyl-carrier protein]  (cytosol)

465. 3-oxoacyl-[acyl-carrier-protein] reductase (n-C18:0) (rxn07992), EC 1.1.1.100
   NADPH + H+ + 3-Oxooctadecanoyl-[acyl-carrier protein] => NADP + R-3-Hydroxyoctadecanoyl-acyl-carrierprotein-  (cytosol)

466. 3-oxoacyl-[acyl-carrier-protein] reductase (n-C18:1) (rxn07993), EC 1.1.1.100
   NADPH + H+ + 3-oxo-cis-vacc-11-enoyl-[acyl-carrier protein] => NADP + (R)-3-hydroxy-cis-vacc-11-enoyl-[acyl-carrier protein]  (cytosol)

467. 3-oxoacyl-[acyl-carrier-protein] reductase (n-C4:0) (rxn07994), EC 1.1.1.100
   NADPH + H+ + Acetoacetyl-ACP => NADP + (R)-3-Hydroxyacyl-[acyl-carrier protein]  (cytosol)

468. Arbutin 6-phosphate glucohydrolase (rxn08025), EC 3.2.1.86
   H2O + Arbutin-6P => D-glucose-6-phosphate + Quinol  (cytosol)

469. 4-amino-2-methyl-5-phosphomethylpyrimidine synthetase (rxn08131)
   H2O + NAD + AIR => NADH + 2 Formate + 4 H+ + 4-Amino-5-phosphomethyl-2-methylpyrimidine  (cytosol)

470. Biotin synthase (rxn08180), EC 2.8.1.6
   S-Adenosyl-L-methionine + S + Dethiobiotin => L-Methionine + H+ + BIOT + 5'-Deoxyadenosine  (cytosol)

471. diacylglycerol kinase (n-C12:0) (rxn08294), EC 2.7.1.107
   ATP + 1,2-Diacyl-sn-glycerol didodecanoyl => ADP + 1,2-didodecanoyl-sn-glycerol 3-phosphate  (cytosol)

472. diacylglycerol kinase (n-C14:0) (rxn08295), EC 2.7.1.107
   ATP + 1,2-Diacyl-sn-glycerol ditetradecanoyl => ADP + 1,2-ditetradecanoyl-sn-glycerol 3-phosphate  (cytosol)

473. diacylglycerol kinase (n-C14:1) (rxn08296), EC 2.7.1.107
   ATP + 1,2-Diacyl-sn-glycerol ditetradec-7-enoyl => ADP + 1,2-ditetradec-7-enoyl-sn-glycerol 3-phosphate  (cytosol)

474. diacylglycerol kinase (n-C16:0) (rxn08297), EC 2.7.1.107
   ATP + 1,2-Diacyl-sn-glycerol dihexadecanoyl => ADP + 1,2-dihexadecanoyl-sn-glycerol 3-phosphate  (cytosol)

475. diacylglycerol kinase (n-C16:1) (rxn08298), EC 2.7.1.107
   ATP + 1,2-Diacyl-sn-glycerol dihexadec-9-enoyl => ADP + 1,2-dihexadec-9-enoyl-sn-glycerol 3-phosphate  (cytosol)

476. diacylglycerol kinase (n-C18:0) (rxn08299), EC 2.7.1.107
   ATP + 1,2-Diacyl-sn-glycerol dioctadecanoyl => ADP + 1,2-dioctadecanoyl-sn-glycerol 3-phosphate  (cytosol)

477. diacylglycerol kinase (n-C18:1) (rxn08300), EC 2.7.1.107
   ATP + 1,2-Diacyl-sn-glycerol dioctadec-11-enoyl => ADP + 1,2-dioctadec-11-enoyl-sn-glycerol 3-phosphate  (cytosol)

478. enoyl-[acyl-carrier-protein] reductase (NADH) (n-C12:1) (rxn08386), EC 1.3.1.9
   NADH + H+ + trans-3-cis-5-dodecenoyl-[acyl-carrier protein] => NAD + cis-dodec-5-enoyl-[acyl-carrier protein]  (cytosol)

479. enoyl-[acyl-carrier-protein] reductase (NADPH) (n-C12:1) (rxn08387), EC 1.3.1.10
   NADPH + H+ + trans-3-cis-5-dodecenoyl-[acyl-carrier protein] => NADP + cis-dodec-5-enoyl-[acyl-carrier protein]  (cytosol)

480. enoyl-[acyl-carrier-protein] reductase (NADH) (n-C14:1) (rxn08390), EC 1.3.1.9
   NADH + H+ + trans-3-cis-7-myristoleoyl-[acyl-carrier protein] => NAD + Tetradecenoyl-ACP  (cytosol)

481. enoyl-[acyl-carrier-protein] reductase (NADPH) (n-C14:1) (rxn08391), EC 1.3.1.10
   NADPH + H+ + trans-3-cis-7-myristoleoyl-[acyl-carrier protein] => NADP + Tetradecenoyl-ACP  (cytosol)

482. enoyl-[acyl-carrier-protein] reductase (NADH) (n-C16:1) (rxn08394), EC 1.3.1.9
   NADH + H+ + trans-3-cis-9-palmitoleoyl-[acyl-carrier protein] => NAD + Hexadecenoyl-ACP  (cytosol)

483. enoyl-[acyl-carrier-protein] reductase (NADPH) (n-C16:1) (rxn08395), EC 1.3.1.10
   NADPH + H+ + trans-3-cis-9-palmitoleoyl-[acyl-carrier protein] => NADP + Hexadecenoyl-ACP  (cytosol)

484. enoyl-[acyl-carrier-protein] reductase (NADH) (n-C18:0) (rxn08396), EC 1.3.1.9
   NADH + H+ + trans-octadec-2-enoyl-[acyl-carrier protein] => NAD + Octadecanoyl-ACP  (cytosol)

485. enoyl-[acyl-carrier-protein] reductase (NADPH) (n-C18:0) (rxn08397), EC 1.3.1.10
   NADPH + H+ + trans-octadec-2-enoyl-[acyl-carrier protein] => NADP + Octadecanoyl-ACP  (cytosol)

486. enoyl-[acyl-carrier-protein] reductase (NADH) (n-C18:1) (rxn08398), EC 1.3.1.9
   NADH + H+ + trans-3-cis-11-vacceoyl-[acyl-carrier protein] => NAD + Octadecenoyl-ACP  (cytosol)

487. enoyl-[acyl-carrier-protein] reductase (NADPH) (n-C18:1) (rxn08399), EC 1.3.1.10
   NADPH + H+ + trans-3-cis-11-vacceoyl-[acyl-carrier protein] => NADP + Octadecenoyl-ACP  (cytosol)

488. 3-hydroxyacyl-CoA dehydratase (3-hydroxyoctadecanoyl-CoA) (rxn08413), EC 4.2.1.17
   H2O + (2E)-Octadecenoyl-CoA => (S)-3-Hydroxyoctadecanoyl-CoA  (cytosol)

489. fatty-acid-CoA ligase (hexanoate transport via vectoral Co-A coupling) (rxn08456), EC 6.2.1.3
   ATP + CoA + H+ + Hexanoate => PPi + AMP + Hexanoyl-CoA  (cytosol)

490. Glycerophosphodiester phosphodiesterase (Glycerophosphoserine) (rxn08668), EC 3.1.4.46
   H2O + Glycerophosphoserine => L-Serine + Glycerol-3-phosphate  (cytosol)

491. 3-ketoacyl-CoA thiolase (rxn08767), EC 2.3.1.16
   CoA + 3-Oxostearoyl-CoA => Acetyl-CoA + Palmitoyl-CoA  (cytosol)

492. Lysyl-tRNA synthetase (rxn08857), EC 6.1.1.6
   ATP + L-Lysine + H+ + tRNA(Lys) => PPi + AMP + L-Lysine-tRNA (Lys)  (cytosol)

493. murein L,D-carboxypeptidase (murein5px4p) (periplasm) (rxn08926), EC 3.4.17.13
   H2O + two disacharide linked murein units, pentapeptide crosslinked tetrapeptide (A2pm->D-ala) (middle of chain) <=> Ala-Ala + two disacharide linked murein units, tripeptide crosslinked tetrapeptide (A2pm->D-ala) (middle of chain)  (cytosol)

494. murein L,D-carboxypeptidase (murein5p5p) (periplasm) (rxn08928), EC 3.4.17.13
   H2O + two linked disacharide pentapeptide murein units (uncrosslinked, middle of chain) <=> Ala-Ala + two linked disacharide pentapeptide and tripeptide murein units (uncrosslinked, middle of chain)  (cytosol)

495. murein L,D-carboxypeptidase (murein5px3p) (periplasm) (rxn08930), EC 3.4.17.13
   H2O + two disacharide linked murein units, pentapeptide corsslinked tripeptide (A2pm->A2pm) (middle of chain) <=> Ala-Ala + two disacharide linked murein units, tripeptide crosslinked tripeptide (A2pm->A2pm) (middle of chain)  (cytosol)

496. 5'-nucleotidase (dIMP) (rxn09010), EC 3.1.3.5
   H2O + dIMP => Phosphate + H+ + Deoxyinosine  (cytosol)

497. Nucleoside triphosphate tripolyhydrolase (rxn09016), EC 3.1.5.1
   H2O + GTP => H+ + Guanosine + Triphosphate  (cytosol)

498. phosphoadenylyl-sulfate reductase (glutaredoxin) (rxn09069), EC 1.8.4.8
   3-phosphoadenylylsulfate + glutaredoxin (reduced) => Adenosine 3-5-bisphosphate + Sulfite + glutaredoxin (oxidized)  (cytosol)

499. Adenosine 3',5'-bisphosphate 3'(2')-phosphohydrolase (rxn00137), EC 3.1.3.7
   H2O + Adenosine 3-5-bisphosphate => Phosphate + AMP + H+  (cytosol)

500. polyphosphate kinase (rxn09176), EC 2.7.4.1
   ATP + Phosphate + H+ <=> ADP + PPi  (cytosol)

501. UDP-N-acetyl-D-galactosamine pyrophosphohydrolase (periplasm) (rxn09340), EC 3.6.1.45
   H2O + UDP-N-acetyl-D-galactosamine => UMP + N-Acetyl-D-galactosamine 1-phosphate  (cytosol)

502. UDP-N-acetyl-D-glucosamine pyrophosphohydrolase (periplasm) (rxn09341), EC 3.6.1.45
   H2O + UDP-N-acetylglucosamine => UMP + N-Acetyl-D-glucosamine1-phosphate  (cytosol)

503. UDPgalactose pyrophosphohydrolase (rxn09348), EC 3.6.1.45
   H2O + UDP-galactose => UMP + D-Galactose 1-phosphate  (cytosol)

504. UDP-D-glucuronate pyrophosphohydrolase (periplasm) (rxn09355), EC 3.6.1.45
   H2O + UDPglucuronate => UMP + D-Glucuronate 1-phosphate  (cytosol)

505. L-sorbitol dehydrogenase (L-sorbose-producing) (rxn09395), EC 1.1.1.14
   NADH + H+ + L-Sorbose => NAD + D-Gulitol  (cytosol)

506. 1,4-alpha-glucan branching enzyme (rxn09399), EC 2.4.1.18
   Amylose <=> Glycogen  (cytosol)

507. cpd00155 phosphorylase (rxn05740), EC 2.4.1.1
   Phosphate + H+ + Glycogen <=> Glucose-1-phosphate + glycogen(n-1)  (cytosol)

508. glycogen phosphorylase (rxn10363), EC 2.4.1.1
   Phosphate + H+ + branching glycogen <=> Glucose-1-phosphate + glycogen(n-1)branch  (cytosol)

509. glycogen synthase (ADPGlc) (rxn08615), EC 2.4.1.21
   ADPglucose + glycogen(n-1) <=> ADP + Glycogen  (cytosol)

510. 1,4-alpha-glucan branching enzyme (glycogen -> bglycogen) (rxn08605), EC 2.4.1.18
   Glycogen <=> branching glycogen  (cytosol)

511. glycogen synthase (UDPGlc) (rxn09398), EC 2.4.1.11
   UDP-glucose + glycogen(n-1) <=> UDP + Glycogen  (cytosol)

512. methyisocitrate lyase, mitochondrial (rxn09402), EC 4.1.3.30
   2-Methylcitrate => Pyruvate + Succinate  (cytosol)

513. glutamate-5-semialdehyde dehydrogenase (rxn09412), EC 1.2.1.41
   NADH + L-Glutamyl 5-phosphate <=> NAD + Phosphate + L-Glutamate5-semialdehyde  (cytosol)

514. fatty-acyl-ACP hydrolase (rxn09454), EC 3.1.2.14
   H2O + Octadecynoyl-ACP => H+ + ACP + octadecynoate  (cytosol)

515. fatty-acid--CoA ligase (octadecynoate) (rxn09447), EC 6.2.1.3
   ATP + CoA + H+ + octadecynoate => PPi + AMP + Octadecynoyl-CoA  (cytosol)

516. 3-hydroxyacyl-CoA dehydratase (3-hydroxyhexacosyl-CoA), peroxisomal (rxn09473), EC 4.2.1.17
   H2O + trans-Hexacos-2-enoyl-CoA <=> (S)-3-Hydroxyhexacosyl-CoA  (cytosol)

517. acetyl-CoA acyltransferase (tetracosanoyl-CoA), peroxisomal (rxn09480), EC 2.3.1.16
   CoA + 3-Oxohexacosyl-CoA => Acetyl-CoA + Lignoceroyl-CoA  (cytosol)

518. NADH dehydrogenase, mitochondrial (rxn09523), EC 1.6.99.3
   NADH + H+ + Ubiquinone-6 => NAD + Ubiquinol-6  (cytosol)

519. biotin synthase (rxn09531), EC 2.8.1.6
   S + Dethiobiotin => 2 H+ + BIOT  (cytosol)

520. cytosine 5-methyltransferase (rxn09888), EC 2.1.1.37
   S-Adenosyl-L-methionine + Cytosine => S-Adenosyl-homocysteine + H+ + 5-Methylcytosine  (cytosol)

521. dihydroxy-acid dehydratase (2,3-dihydroxy-3-methylpentanoate) (rxn09889), EC 4.2.1.9
   2,3-Dihydroxy-3-methylvalerate => H2O + (R)-2-Oxo-3-methylpentanoate  (cytosol)

522. alpha-amylase (rxn09952), EC 3.2.1.1
   Starch <=> Dextrin  (cytosol)

523. alpha-N-arabinofuranosidase (rxn09988), EC 3.2.1.55
   2 H2O + Arabinan <=> 3 L-Arabinose  (cytosol)

524. D-threo-Aldose:NAD+ 1-oxidoreductase (rxn01288), EC 1.1.1.122
   NAD + L-Arabinose <=> NADH + H+ + L-Arabinono-1,5-lactone  (cytosol)

525. 3-phytase (rxn09991), EC 3.1.3.8
   H2O + Phytate => Phosphate + H+ + Inositol 1,3,4,5,6-pentakisphosphate  (cytosol)

526. Salicin 6-phosphate glucohydrolase (rxn09992), EC 3.2.1.86
   H2O + Salicin-6P => D-glucose-6-phosphate + Saligenin  (cytosol)

527. xylan 1,4-beta-xylosidase (rxn09995), EC 3.2.1.37
   H2O + 1,4-beta-D-Xylan <=> Xylose  (cytosol)

528. fatty-acid--CoA ligase (Iso-C16:1) (rxn10019), EC 6.2.1.3
   ATP + CoA + Fatty acid (Iso-C16:1) => PPi + AMP + Iso-C16:1 CoA  (cytosol)

529. fatty-acid--CoA ligase (anteiso-C17:1) (rxn10020), EC 6.2.1.3
   ATP + CoA + Fatty acid (Anteiso-C17:1) => PPi + AMP + Anteiso-C17:1 CoA  (cytosol)

530. fatty-acid--CoA ligase (Iso-C17:1) (rxn10021), EC 6.2.1.3
   ATP + CoA + Fatty acid (Iso-C17:1) => PPi + AMP + Iso-C17:1 CoA  (cytosol)

531. NAD kinase (GTP) (rxn10056), EC 2.7.1.23
   NAD + GTP => NADP + GDP  (cytosol)

532. NAD kinase (dGTP) (rxn10058), EC 2.7.1.23
   NAD + dGTP => NADP + dGDP  (cytosol)

533. NAD kinase (dTTP) (rxn10060), EC 2.7.1.23
   NAD + TTP => NADP + dTDP  (cytosol)

534. 2,3-diketo-5-methylthio-1-phosphopentane degradation reaction (rxn10075)
   3 H2O + 2,3-diketo5-methylthio-1-phosphopentane => Phosphate + Formate + 7 H+ + 4-methylthio 2-oxobutyrate  (cytosol)

535. cob(I)alamin adenosyltransferase (rxn10091), EC 2.5.1.17
   H2O + ATP + Cbl <=> Phosphate + PPi + Calomide  (cytosol)

536. CDP-glycerol:poly(glycerophosphate) glycerophosphotransferase (rxn10192), EC 2.7.8.12
   45 CDPglycerol + N-Acetyl-beta-D-mannosaminyl-1,4-N-acetyl-D- glucosaminyldiphosphoundecaprenol => 45 CMP + Prenol-45n teichoic acid  (cytosol)

537. Poly(glycerol-phosphate) alpha-glucosyltransferase (rxn10193), EC 2.4.1.52
   45 UDP-glucose + Prenol-45n teichoic acid => 45 UDP + Prenol-45n teichoic acid-glucose substituted  (cytosol)

538. isoheptadecanoyl-Diacylglycerol kinase (rxn10253), EC 2.7.1.107
   ATP + 1,2-Diisoheptadecanoyl-sn-glycerol => ADP + 1,2-diisoheptadecanoyl-sn-glycerol 3-phosphate  (cytosol)

539. anteisoheptadecanoyl-Diacylglycerol kinase (rxn10254), EC 2.7.1.107
   ATP + 1,2-Dianteisoheptadecanoyl-sn-glycerol => ADP + 1,2-dianteisoheptadecanoyl-sn-glycerol 3-phosphate  (cytosol)

540. isotetradecanoyl-Diacylglycerol kinase (rxn10255), EC 2.7.1.107
   ATP + 1,2-Diisotetradecanoyl-sn-glycerol => ADP + 1,2-diisotetradecanoyl-sn-glycerol 3-phosphate  (cytosol)

541. isopentadecanoyl-Diacylglycerol kinase (rxn10256), EC 2.7.1.107
   ATP + 1,2-Diisopentadecanoyl-sn-glycerol => ADP + 1,2-diisopentadecanoyl-sn-glycerol 3-phosphate  (cytosol)

542. anteisopentadecanoyl-Diacylglycerol kinase (rxn10257), EC 2.7.1.107
   ATP + 1,2-Dianteisopentadecanoyl-sn-glycerol => ADP + 1,2-dianteisopentadecanoyl-sn-glycerol 3-phosphate  (cytosol)

543. isohexadecanoyl-Diacylglycerol kinase (rxn10258), EC 2.7.1.107
   ATP + 1,2-Diisohexadecanoyl-sn-glycerol => ADP + 1,2-diisohexadecanoyl-sn-glycerol 3-phosphate  (cytosol)

544. palmitoyl-lipoteichoic acid synthesis (n=24), linked, unsubstituted (rxn10289), EC 2.7.8.12
   24 CDPglycerol + Diglucosyl-1,2 dipalmitoylglycerol => 24 CMP + Palmitoyllipoteichoic acid (n=24), linked, unsubstituted  (cytosol)

545. palmitoyl-lipoteichoic acid synthesis (n=24), linked, glucose substituted (rxn10298), EC 2.4.1.52
   24 UDP-glucose + Palmitoyllipoteichoic acid (n=24), linked, unsubstituted => 24 UDP + Palmitoyllipoteichoic acid (n=24), linked, glucose substituted  (cytosol)

546. myristoyl-lipoteichoic acid synthesis (n=24), linked, unsubstituted (rxn10290), EC 2.7.8.12
   24 CDPglycerol + Diglucosyl-1,2 dimyristoylglycerol => 24 CMP + Myristoyllipoteichoic acid (n=24), linked, unsubstituted  (cytosol)

547. myristoyl-lipoteichoic acid synthesis (n=24), linked, glucose substituted (rxn10299), EC 2.4.1.52
   24 UDP-glucose + Myristoyllipoteichoic acid (n=24), linked, unsubstituted => 24 UDP + Myristoyllipoteichoic acid (n=24), linked, glucose substituted  (cytosol)

548. stearoyl-lipoteichoic acid synthesis (n=24), linked, unsubstituted (rxn10291), EC 2.7.8.12
   24 CDPglycerol + Diglucosyl-1,2 distearoylglycerol => 24 CMP + Stearoyllipoteichoic acid (n=24), linked, unsubstituted  (cytosol)

549. stearoyl-lipoteichoic acid synthesis (n=24), linked, glucose substituted (rxn10300), EC 2.4.1.52
   24 UDP-glucose + Stearoyllipoteichoic acid (n=24), linked, unsubstituted => 24 UDP + Stearoyllipoteichoic acid (n=24), linked, glucose substituted  (cytosol)

550. isoheptadecanoyl-lipoteichoic acid synthesis (n=24), linked, unsubstituted (rxn10292), EC 2.7.8.12
   24 CDPglycerol + Diglucosyl-1,2 diisoheptadecanoylglycerol => 24 CMP + Isoheptadecanoyllipoteichoic acid (n=24), linked, unsubstituted  (cytosol)

551. isoheptadecanoyl-lipoteichoic acid synthesis (n=24), linked, glucose substituted (rxn10301), EC 2.4.1.52
   24 UDP-glucose + Isoheptadecanoyllipoteichoic acid (n=24), linked, unsubstituted => 24 UDP + Isoheptadecanoyllipoteichoic acid (n=24), linked, glucose substituted  (cytosol)

552. anteisoheptadecanoyl-lipoteichoic acid synthesis (n=24), linked, unsubstituted (rxn10293), EC 2.7.8.12
   24 CDPglycerol + Diglucosyl-1,2 dianteisoheptadecanoylglycerol => 24 CMP + Anteisoheptadecanoyllipoteichoic acid (n=24), linked, unsubstituted  (cytosol)

553. anteisoheptadecanoyl-lipoteichoic acid synthesis (n=24), linked, glucose substituted (rxn10302), EC 2.4.1.52
   24 UDP-glucose + Anteisoheptadecanoyllipoteichoic acid (n=24), linked, unsubstituted => 24 UDP + Anteisoheptadecanoyllipoteichoic acid (n=24), linked, glucose substituted  (cytosol)

554. isotetradecanoyl-lipoteichoic acid synthesis (n=24), linked, unsubstituted (rxn10294), EC 2.7.8.12
   24 CDPglycerol + Diglucosyl-1,2 diisotetradecanoylglycerol => 24 CMP + Isotetradecanoyllipoteichoic acid (n=24), linked, unsubstituted  (cytosol)

555. isotetradecanoyl-lipoteichoic acid synthesis (n=24), linked, glucose substituted (rxn10303), EC 2.4.1.52
   24 UDP-glucose + Isotetradecanoyllipoteichoic acid (n=24), linked, unsubstituted => 24 UDP + Isotetradecanoyllipoteichoic acid (n=24), linked, glucose substituted  (cytosol)

556. isopentadecanoyl-lipoteichoic acid synthesis (n=24), linked, unsubstituted (rxn10295), EC 2.7.8.12
   24 CDPglycerol + Diglucosyl-1,2 diisopentadecanoylglycerol => 24 CMP + Isopentadecanoyllipoteichoic acid (n=24), linked, unsubstituted  (cytosol)

557. isopentadecanoyl-lipoteichoic acid synthesis (n=24), linked, glucose substituted (rxn10304), EC 2.4.1.52
   24 UDP-glucose + Isopentadecanoyllipoteichoic acid (n=24), linked, unsubstituted => 24 UDP + Isopentadecanoyllipoteichoic acid (n=24), linked, glucose substituted  (cytosol)

558. anteisopentadecanoyl-lipoteichoic acid synthesis (n=24), linked, unsubstituted (rxn10296), EC 2.7.8.12
   24 CDPglycerol + Diglucosyl-1,2 dianteisopentadecanoylglycerol => 24 CMP + Anteisopentadecanoyllipoteichoic acid (n=24), linked, unsubstituted  (cytosol)

559. anteisopentadecanoyl-lipoteichoic acid synthesis (n=24), linked, glucose substituted (rxn10305), EC 2.4.1.52
   24 UDP-glucose + Anteisopentadecanoyllipoteichoic acid (n=24), linked, unsubstituted => 24 UDP + Anteisopentadecanoyllipoteichoic acid (n=24), linked, glucose substituted  (cytosol)

560. isohexadecanoyl-lipoteichoic acid synthesis (n=24), linked, unsubstituted (rxn10297), EC 2.7.8.12
   24 CDPglycerol + Diglucosyl-1,2 diisohexadecanoylglycerol => 24 CMP + Isohexadecanoyllipoteichoic acid (n=24), linked, unsubstituted  (cytosol)

561. isohexadecanoyl-lipoteichoic acid synthesis (n=24), linked, glucose substituted (rxn10306), EC 2.4.1.52
   24 UDP-glucose + Isohexadecanoyllipoteichoic acid (n=24), linked, unsubstituted => 24 UDP + Isohexadecanoyllipoteichoic acid (n=24), linked, glucose substituted  (cytosol)

562. fatty-acid--CoA ligase (Iso-C14:0) (rxn10404), EC 6.2.1.3
   ATP + CoA + H+ + fa1 => PPi + AMP + Iso-C14:0 CoA  (cytosol)

563. fatty-acid--CoA ligase (anteiso-C15:0) (rxn10405), EC 6.2.1.3
   ATP + CoA + H+ + fa4 => PPi + AMP + Anteiso-C15:0 CoA  (cytosol)

564. fatty-acid--CoA ligase (Iso-C15:0) (rxn10406), EC 6.2.1.3
   ATP + CoA + H+ + fa3 => PPi + AMP + Iso-C15:0 CoA  (cytosol)

565. fatty-acid--CoA ligase (Iso-C16:0) (rxn10407), EC 6.2.1.3
   ATP + CoA + H+ + fa6 => PPi + AMP + Iso-C16:0 CoA  (cytosol)

566. fatty-acid--CoA ligase (anteiso-C17:0) (rxn10408), EC 6.2.1.3
   ATP + CoA + H+ + fa12 => PPi + AMP + Anteiso-C17:0 CoA  (cytosol)

567. fatty-acid--CoA ligase (Iso-C17:0) (rxn10409), EC 6.2.1.3
   ATP + CoA + H+ + fa11 => PPi + AMP + Iso-C17:0 CoA  (cytosol)

568. Ferrochelatase (rxn10790)
   Protoporphyrin + Iron(II) mycobactin T <=> Heme + 2 H+ + mycobactin T  (cytosol)

569. ferrochelatase (rxn12218)
   Fe2+ + Protoporphyrin <=> Heme + 2 H+  (cytosol)

570. Mycobactin Fe transfer (rxn10798)
   Iron(II) mycobactin T <=> Fe2+ + mycobactin T  (cytosol)

571. 3-dehydroquinate dehydratase (rxn11213)
   5-Dehydroquinate => H2O + 5-Dehydroshikimate  (cytosol)

572. Shikimate:NADP+ 5-oxidoreductase (rxn01741), EC 1.1.1.25
   NADPH + H+ + 5-Dehydroshikimate => NADP + Shikimate  (cytosol)

573. S-Adenosyl-L-methionine:tRNA (guanine-N1-)-methyltransferase (rxn11548), EC 2.1.1.31
   S-Adenosyl-L-methionine + tRNA guanine => S-Adenosyl-homocysteine + H+ + tRNA containing N1-methylguanine  (cytosol)

574. S-Adenosyl-L-methionine:tRNA (guanine-N7-)-methyltransferase (rxn11550), EC 2.1.1.33
   S-Adenosyl-L-methionine + tRNA guanine => S-Adenosyl-homocysteine + tRNA containing N7-methylguanine  (cytosol)

575. S-Adenosyl-L-methionine:tRNA (guanosine-2'-O-)-methyltransferase (rxn11564), EC 2.1.1.34
   S-Adenosyl-L-methionine + tRNA guanine => S-Adenosyl-homocysteine + H+ + tRNA containing 2'-O-methylguanosine  (cytosol)

576. rxn11599, EC 3.5.2.6
   H2O + Penicillin G => H+ + Benzylpenicilloic acid  (cytosol)

577. Plasmenylcholine 2-acylhydrolase (rxn11977), EC 3.1.1.4
   H2O + Plasmenylcholine => Carboxylic acid + H+ + 1-Alkenylglycerophosphocholine  (cytosol)

578. adenine phosphoribosyltransferase (rxn12778), EC 2.4.2.7
   PPi + AICAR <=> PRPP + C04051  (cytosol)

579. 3-Hydroxybutyryl-CoA-hydratase (rxn13420)
   H2O + Crotonyl-CoA <=> 3-Hydroxybutyryl-CoA  (cytosol)

580. 3-Hydroxybutyryl-CoA-reductase (rxn13421)
   NAD + 3-Hydroxybutyryl-CoA <=> NADH + H+ + Acetoacetyl-CoA  (cytosol)

581. ferredoxin-NADP reductase (rxn13705), EC 1.18.1.2
   NADP + H+ + ferrodoxin (reduced form 4:2) <=> NADPH + ferrodoxin (oxidized form 4:2)  (cytosol)

582. NADH dehydrogenase (methylmenaquinone7 & no proton) (rxn13728), EC 1.6.99.3
   NADH + H+ + methylmenaquinone 7 => NAD + methymenaquinol 7  (cytosol)

583. proline oxidase (rxn13741), EC 1.5.1.2
   L-Proline + Ubiquinone-8 => H+ + 1-Pyrroline-5-carboxylate + Ubiquinol-8  (cytosol)

584. Peptidoglycan subunit synthesis (rxn13936)
   2 Undecaprenyl-diphospho-N-acetylmuramoyl--N-acetylglucosamine-L-ala-D-glu-meso-2-6-diaminopimeloyl-D-ala-D-ala => 2 H+ + 2 Bactoprenyl diphosphate + two linked disacharide pentapeptide murein units (uncrosslinked, middle of chain)  (cytosol)

585. ATP:N-acetyl-D-hexosamine 1-phosphotransferase (rxn14093), EC 2.7.1.162
   ATP + N-Acetyl-D-hexosamine <=> ADP + N-Acetyl-alpha-D-hexosamine 1-phosphate  (cytosol)

586. [enzyme]-S-sulfanylcysteine:tRNA-uridine sulfurtransferase(ATP-hydrolysing) (rxn14132), EC 2.8.1.4
   ATP + tRNA uridine + C15812 <=> PPi + AMP + C15811 + tRNA containing s2U  (cytosol)

587. N-acyl-L-homoserine-lactone lactonohydrolase (rxn14399), EC 3.1.1.81
   H2O + N-Acyl-L-homoserine lactone <=> N-Acyl-L-homoserine  (cytosol)

588. AMP,sulfite:(acceptor) oxidoreductase (rxn03371), EC 1.8.99.2
   AMP + Cytochrome c3+ + Selenite => 2 H+ + Cytochrome c2+ + Adenylylselenate  (cytosol)

589. AMP,sulfite:(acceptor) oxidoreductase (rxn13994), EC 1.8.99.2
   2 Cytochrome c2+ + Adenylylselenate => AMP + 2 Cytochrome c3+ + Selenite  (cytosol)

590. Nitrite:(acceptor) oxidoreductase (rxn14173), EC 1.7.99.4
   2 H+ + 2 Cytochrome c2+ + Nitrate => H2O + Nitrite + 2 Cytochrome c3+  (cytosol)

591. ATP:adenylylsulfate 3'-phosphotransferase (rxn03372), EC 2.7.1.25
   ATP + Adenylylselenate <=> ADP + H+ + 3'-Phosphoadenylylselenate  (cytosol)

592. ATP:[protein]-L-tyrosine O-phosphotransferase (receptor-type) (rxn06181), EC 2.7.10.1, 2.7.10.2, 2.7.12.1, 2.7.12.2
   ATP + Protein tyrosine => ADP + Protein tyrosine phosphate  (cytosol)

593. Protein-tyrosine-phosphate phosphohydrolase (rxn06182), EC 3.1.3.48
   H2O + Protein tyrosine phosphate => Phosphate + H+ + Protein tyrosine  (cytosol)

594. Alditol:NAD+ 1-oxidoreductase (rxn06252), EC 1.1.1.21
   NADH + H+ + Aldose => NAD + Alditol  (cytosol)

595. Alditol:NADP+ 1-oxidoreductase (rxn06253), EC 1.1.1.21
   NADP + Alditol <=> NADPH + H+ + Aldose  (cytosol)